De Novo Triacylglycerol Biosynthesis TG(20:3(5Z,8Z,11Z)/18:0/22:4(7Z,10Z,13Z,16Z)) (SMP0023046, PW023921)

Organism: Homo sapiens
Category: Metabolic

Summary
A triglyceride (TG, triacylglycerol, TAG, or triacylglyceride) is an ester derived from glycerol and three fatty acids. Triglycerides are the main constituents of body fat in humans and other animals, as well as vegetable fat. They are also present in the blood to enable the bidirectional transference of adipose fat and blood glucose from the liver, and are a major component of human skin oils. (Wikipedia) De novo biosynthesis of triglycerides is also known as the phosphatidic acid pathway, and it is mainly associated with the liver and adipose tissue. All membrane-localized enzymes are coloured dark green in the image. First, dihydroxyacetone phosphate (or glycerone phosphate) from glycolysis is used by the cytosolic enzyme glycerol-3-phosphate dehydrogenase [NAD(+)] to synthesize sn-glycerol 3-phosphate. Second, the mitochondrial outer membrane enzyme glycerol-3-phosphate acyltransferase esterifies an acyl-group to the sn-1 position of sn-glycerol 3-phosphate to form 1-acyl-sn-glycerol 3-phosphate (lysophosphatidic acid or LPA). The next three steps are localized to the endoplasmic reticulum membrane. The enzyme 1-acyl-sn-glycerol-3-phosphate acyltransferase converts LPA into phosphatidic acid (1,2-diacyl-sn-glycerol 3-phosphate) by esterifying an acyl-group to the sn-2 position of the glycerol backbone. Next, magnesium-dependent phosphatidate phosphatase catalyzes the conversion of phosphatidic acid into diacylglycerol. Last, the enzyme diacylglycerol O-acyltransferase synthesizes triacylglycerol from diacylglycerol and a fatty acyl-CoA.

Proteins
Glycerol-3-phosphate acyltransferase 1, mitochondrial (GPAM, Q9HCL2); Glycerol-3-phosphate dehydrogenase [NAD(+)], cytoplasmic (GPD1, P21695); 1-acyl-sn-glycerol-3-phosphate acyltransferase alpha (AGPAT1, Q99943); Diacylglycerol O-acyltransferase 1 (DGAT1, O75907); Phosphatidate phosphatase LPIN1 (LPIN1, Q14693)

Metabolites
Adrenoyl-CoA; Coenzyme A; DG(20:3(5Z,8Z,11Z)/18:0/0:0); Dihydroxyacetone phosphate; Glycerol 3-phosphate; Hydrogen Ion; LPA(20:3(5Z,8Z,11Z)/0:0); Meadoyl-CoA; NAD; NADH; PA(20:3(5Z,8Z,11Z)/18:0); Phosphate; Stearoyl-CoA; TG(20:3(5Z,8Z,11Z)/18:0/22:4(7Z,10Z,13Z,16Z)); Water

Reactions
1. NADH + Dihydroxyacetone phosphate + Hydrogen Ion => NAD + Glycerol 3-phosphate; catalysed by Glycerol-3-phosphate dehydrogenase [NAD(+)], cytoplasmic (GPD1)
2. Meadoyl-CoA + Glycerol 3-phosphate => Coenzyme A + LPA(20:3(5Z,8Z,11Z)/0:0); catalysed by Glycerol-3-phosphate acyltransferase 1, mitochondrial (GPAM)
3. Stearoyl-CoA + LPA(20:3(5Z,8Z,11Z)/0:0) => Coenzyme A + PA(20:3(5Z,8Z,11Z)/18:0); catalysed by 1-acyl-sn-glycerol-3-phosphate acyltransferase alpha (AGPAT1)
4. Water + PA(20:3(5Z,8Z,11Z)/18:0) => DG(20:3(5Z,8Z,11Z)/18:0/0:0) + Phosphate; catalysed by Phosphatidate phosphatase LPIN1 (LPIN1)
5. DG(20:3(5Z,8Z,11Z)/18:0/0:0) + Adrenoyl-CoA => Coenzyme A + TG(20:3(5Z,8Z,11Z)/18:0/22:4(7Z,10Z,13Z,16Z)); catalysed by Diacylglycerol O-acyltransferase 1 (DGAT1)

Linked pathways
Glycolysis via Dihydroxyacetone phosphate

References
PMID 18238778, PMID 21873652, PMID 16214399, PMID 8944226, PMID 24549054, PMID 7772607, PMID 14702039, PMID 17974005